Synechocystis-fame.v1 (cnapy-org/metabolic-pathway-maps): tRNA charging
Organism: an organism or community that the file does not name
19 reactions.
The model file names no subsystems; reactions are grouped by the subsystem or pathway that their identifiers have in BiGG, VMH, KEGG or MetaCyc, so a group may be only a fragment of its pathway.

- ATP + L-Lysine + tRNA(Lys) -> Diphosphate + AMP + L-Lysine-tRNA (Lys) in the cytosol. Lysyl-tRNA synthetase (EC 6.1.1.6), no gene assigned.
- ATP + L-Serine + tRNA(Ser) -> Diphosphate + AMP + L-Seryl-tRNA(Ser) in the cytosol. Seryl-tRNA synthetase (EC 6.1.1.11), no gene assigned.
- ATP + L-Tryptophan + tRNA(Trp) -> Diphosphate + AMP + L-Tryptophanyl-tRNA(Trp) in the cytosol. Tryptophanyl-tRNA synthetase (EC 6.1.1.2), no gene assigned.
- ATP + L-Methionine + tRNA(Met) -> Diphosphate + AMP + L-Methionyl-tRNA (Met) in the cytosol. Methionyl-tRNA synthetase (EC 6.1.1.10), no gene assigned.
- 10-Formyltetrahydrofolate + L-Methionyl-tRNA (Met) -> H+ + 5,6,7,8-Tetrahydrofolate + N-Formylmethionyl-tRNA in the cytosol. Methionyl-tRNA formyltransferase (EC 2.1.2.9), no gene assigned.
- ATP + L-Proline + tRNA(Pro) -> Diphosphate + AMP + L-Prolyl-tRNA(Pro) in the cytosol. Prolyl-tRNA synthetase (EC 6.1.1.15), no gene assigned.
- ATP + L-Aspartate + tRNA(Asp) -> Diphosphate + AMP + L-Aspartyl-tRNA(Asp) in the cytosol. Aspartyl-tRNA synthetase (EC 6.1.1.12, 6.1.1.23), no gene assigned.
- ATP + L-Alanine + tRNA(Ala) -> Diphosphate + AMP + L-Alanyl-tRNA(Ala) in the cytosol. Alanyl-tRNA synthetase (EC 6.1.1.7), no gene assigned.
- ATP + L-Asparagine + tRNA(Asn) -> Diphosphate + AMP + L-Asparaginyl-tRNA(Asn) in the cytosol. Asparaginyl-tRNA synthetase (EC 6.1.1.22), no gene assigned.
- ATP + L-Arginine + tRNA(Arg) -> Diphosphate + AMP + L-Arginyl-tRNA(Arg) in the cytosol. Arginyl-tRNA synthetase (EC 6.1.1.19), no gene assigned.
- ATP + L-Isoleucine + tRNA(Ile) -> Diphosphate + AMP + L-Isoleucyl-tRNA(Ile) in the cytosol. Isoleucyl-tRNA synthetase (EC 6.1.1.5), no gene assigned.
- ATP + L-Leucine + tRNA(Leu) -> Diphosphate + AMP + L-Leucyl-tRNA(Leu) in the cytosol. Leucyl-tRNA synthetase (EC 6.1.1.4), no gene assigned.
- ATP + Glycine + tRNA(Gly) -> Diphosphate + AMP + Glycyl-tRNA(Gly) in the cytosol. Glycyl-tRNA synthetase (EC 6.1.1.14), no gene assigned.
- ATP + L-Valine + tRNA(Val) -> Diphosphate + AMP + L-Valyl-tRNA(Val) in the cytosol. Valyl-tRNA synthetase (EC 6.1.1.9), no gene assigned.
- ATP + L-Histidine + tRNA(His) -> Diphosphate + AMP + L-Histidyl-tRNA(His) in the cytosol. Histidyl-tRNA synthetase (EC 6.1.1.21), no gene assigned.
- ATP + L-Cysteine + tRNA(Cys) -> Diphosphate + AMP + L-Cysteinyl-tRNA(Cys) in the cytosol. Cysteinyl-tRNA synthetase (EC 6.1.1.15, 6.1.1.16), no gene assigned.
- ATP + L-Tyrosine + tRNA(Tyr) -> Diphosphate + AMP + L-Tyrosyl-tRNA(Tyr) in the cytosol. tyrosyl-tRNA synthetase (EC 6.1.1.1), no gene assigned.
- ATP + L-Phenylalanine + tRNA(Phe) <-> Diphosphate + AMP + L-Phenylalanyl-tRNA(Phe) in the cytosol. Phenylalanyl-tRNA synthetase (EC 6.1.1.20), no gene assigned.
- ATP + L-Threonine + tRNA(Thr) -> Diphosphate + AMP + L-Threonyl-tRNA(Thr) in the cytosol. Threonyl-tRNA synthetase (EC 6.1.1.3), no gene assigned.